NAD Salvage (SMP0412534)

Organism: Escherichia coli E24377A
Category: Metabolite Pathway / Metabolic
Propagated by homology from SMP0000850

Summary
NAD molecules have a relatively short half-life. NAD can be degraded by enzymes, and the degraded NAD molecule can be recouped by NAD salvage cycles. NAD salvage cycles can be used for recycling degraded NAD products such as nicotinamide and nicotinamide D-ribonucleotide. NAD salvage cycles can also be used for absorption of exogenous NAD+. NAD reacts spontaneously with water resulting in the release of hydrogen ion, AMP and beta-nicotinamide D-ribonucleotide. This enzyme can either interact spontaneously with water resulting in the release of D-ribofuranose 5-phosphate, hydrogen ion and Nacinamide. On the other hand beta-nicotinamide D-ribonucleotide can also react with water through NMN amidohydrolase resulting in ammonium, and Nicotinate beta-D-ribonucleotide. Also it can interact with water spontaneously resulting in the release of phosphate resulting in a Nicotinamide riboside. Niacinamide interacts with water through a nicotinamidase resulting in a release of ammonium and nicotinic acid. Nicotinic acid interacts with water and phosphoribosyl pyrophosphate through an ATP driven nicotinate phosphoribosyltransferase resulting in the release of ADP, pyrophosphate and phosphate and nicotinate beta-D-ribonucleotide. Nicotinamide riboside interacts with an ATP driven NadR DNA-binding transcriptional repressor and NMN adenylyltransferase (Escherichia coli) resulting in a ADP, hydrogen ion and beta-nicotinamide D-ribonucleotide. The latter interacts with ATP and hydrogen ions through NadR DNA-binding transcriptional repressor and NMN adenylyltransferase resulting in pyrophosphate and NAD. Nicotinate beta-D-ribonucleotide is adenylated through the interaction with ATP and a hydrogen ion through a nicotinate-mononucleotide adenylyltransferase resulting in pyrophosphate and Nicotinic acid adenine dinucleotide. Nicotinic acid adenine dinucleotide interacts with L-glutamine and water through an ATP driven NAD synthease, NH3-dependent resulting in AMP, pyrophosphate, hydrogen ion, L-glutamic acid and NAD.

References
PMID 2670682, PMID 8726014, PMID 9097039, PMID 7476170, PMID 9205837, PMID 9278503, PMID 8905232, PMID 16738553, PMID 7610040, PMID 2211655, PMID 3025172